Path2Models BMID000000140501: Novobiocin biosynthesis
Organism: Streptococcus thermophilus (strain CNRZ 1066)
2 reactions and 2 genes.
The model assigns no subsystems; reactions are grouped by the KEGG pathway of their KEGG reaction, so a group may be only a fragment of its pathway. Arrows are two-way because the pipeline did not curate directions.

1. Prephenate:NAD+ oxidoreductase(decarboxylating) (MNXR4402_i), EC 1.3.1.12, 1.3.1.43, 1.3.1.52
   prephenate + NAD(+) <-> NADH(2-) + CO(2) + 3-(4-hydroxyphenyl)pyruvate  (intracellular)
   Genes: str0642 or MetaCyc_GHWB_688_MONOMER

2. L-tyrosine:2-oxoglutarate aminotransferase (MNXR32524_i), EC 2.6.1.1, 2.6.1.5, 2.6.1.57, 2.6.1.9
   2-oxoglutarate + L-tyrosine zwitterion <-> 3-(4-hydroxyphenyl)pyruvate + L-glutamate  (intracellular)

Genes: str0642, MetaCyc_GHWB_688_MONOMER